A KEGG organism pathway
Organism: Mycoplasmopsis bovis PG45 (Prokaryotes > Bacteria > Mycoplasmatota > Mycoplasmopsis)
Projected from a reference pathway through KEGG orthologs, so not all of it need apply to this organism.

[Reactions]
* D-Glucose 1-phosphate => UDP-glucose. UTP + D-Glucose 1-phosphate <=> Diphosphate + UDP-glucose (R00289, EC 2.7.7.9). Catalysed by UTP--glucose-1-phosphate uridylyltransferase: gtaB (MBOVPG45_0358).
* 3-Dehydro-L-gulonate 6-phosphate => L-Xylulose 5-phosphate. 3-Dehydro-L-gulonate 6-phosphate + H+ <=> L-Xylulose 5-phosphate + CO2 (R07125, EC 4.1.1.85). Catalysed by 3-dehydro-L-gulonate-6-phosphate decarboxylase: pyrF (MBOVPG45_0734).
* D-Ribulose 5-phosphate <=> D-Xylulose 5-phosphate (R01529, EC 5.1.3.1). Catalysed by ribulose-phosphate 3-epimerase: MBOVPG45_0627.
* L-Ribulose 5-phosphate <=> L-Xylulose 5-phosphate (R03244, EC 5.1.3.22). Catalysed by L-ribulose-5-phosphate 3-epimerase: MBOVPG45_0733.
* L-Ribulose 5-phosphate <=> D-Xylulose 5-phosphate (R05850, EC 5.1.3.4). Catalysed by L-ribulose-5-phosphate 4-epimerase: MBOVPG45_0732.

The pathway described above: Pentose and glucuronate interconversions - Mycoplasmopsis bovis PG45
KEGG pathway mbv00040
Class: Metabolism > Carbohydrate metabolism
